SRR9220303.asm1 (Gibbons-Lab/2021_microbiome_course_data): Fatty acid activation
Organism: an organism or community that the file does not name
7 reactions and 6 genes.
The model file names no subsystems; reactions are grouped by the subsystem or pathway that their identifiers have in BiGG, VMH, KEGG or MetaCyc, so a group may be only a fragment of its pathway.

1. Fatty acid  CoA ligase  hexadecanoate, EC 6.2.1.3
   ATP + CoA + Hexadecanoate (n-C16:0) -> AMP + Palmitoyl-CoA (n-C16:0CoA) + Diphosphate  (cytosol)
   Genes: k141_20_159 or k141_26_14 or k141_61_113 or k141_6_26 or k141_70_13
   Rhea 30751, 30752; KEGG R01280; MetaNetX MNXR99153

2. Fatty acid  CoA ligase  hexadecenoate
   ATP + CoA + Hexadecenoate (n-C16:1) -> AMP + Hexadecenoyl-CoA (n-C16:1CoA) + Diphosphate  (cytosol)
   Genes: k141_20_159 or k141_26_14 or k141_61_113 or k141_6_26 or k141_70_13
   MetaNetX MNXR99156

3. Fatty acid  CoA ligase  octadecanoate, EC 6.2.1.3
   ATP + CoA + Octadecanoate (n-C18:0) -> AMP + Diphosphate + Stearoyl-CoA (n-C18:0CoA)  (cytosol)
   Genes: k141_20_159 or k141_26_14 or k141_61_113 or k141_6_26 or k141_70_13
   Rhea 33615, 33616; MetaNetX MNXR99164

4. Fatty acid  CoA ligase  octadecenoate
   ATP + CoA + Octadecenoate (n-C18:1) -> AMP + Octadecenoyl-CoA (n-C18:1CoA) + Diphosphate  (cytosol)
   Genes: k141_20_159 or k141_26_14 or k141_61_113 or k141_6_26 or k141_70_13 or k141_74_6
   MetaNetX MNXR99168

5. Fatty-acid--CoA ligase
   ATP + CoA + Vaccenic acid -> AMP + Diphosphate + Vaccenyl coenzyme A  (cytosol)
   Genes: k141_20_159 or k141_26_14
   MetaNetX MNXR99170

6. Linoleic acid:CoA ligase (AMP-forming), EC 6.2.1.3
   ATP + CoA + Linoleic acid (all cis C18:2) n-6 -> AMP + Linoleic coenzyme A + Diphosphate  (cytosol)
   Genes: k141_20_159 or k141_26_14 or k141_61_113 or k141_6_26 or k141_70_13
   Rhea 33651, 33652; MetaNetX MNXR99175

7. Fatty-acid--CoA ligase (octanoate), EC 6.2.1.3
   ATP + CoA + Octanoate (n-C8:0) -> AMP + Octanoyl-CoA (n-C8:0CoA) + Diphosphate  (cytosol)
   Genes: k141_20_159 or k141_26_14 or k141_61_113 or k141_6_26 or k141_70_13
   Rhea 33631, 33632; MetaNetX MNXR99205